Reactions with no subsystem in Saccharomyces cerevisiae S288C (part 70 of 122)
Subsystem of modelSCE_COL (edkerk/pcSecYeastSpecies), a genome-scale metabolic model of Saccharomyces cerevisiae S288C. It holds 21256 reactions and 874 genes.

reaction | equation | compartment | EC | gene rule | PMID
YHR013C Misfolding | YHR013C_folding -> YHR013C_misfolding | cytoplasm | - | - | -
YHR013C Misfolding | YHR013C_misfolding -> YHR013C_subunit | cytoplasm | - | - | -
r_YHR013C_subunit_degradation | 309 H2O + 309 ATP + YHR013C_subunit -> 309 H+ + 309 phosphate + 22 L-glutamate + 11 L-methionine + 14 L-alanine + 10 L-glutamine + 309 ADP + 20 L-aspartate + 8 L-glycine + 13 L-arginine + 16 L-asparagine + 11 L-serine + 2 L-cysteine + 7 L-histidine + 15 L-isoleucine + 8 L-proline + 13 L-threonine + L-tryptophan + 12 L-tyrosine + 28 L-leucine + 12 L-lysine + 4 L-phenylalanine + 12 L-valine | cytoplasm | - | - | -
YHR018C folding into c | YHR018C_peptide -> YHR018C_folding | cytoplasm | - | - | -
YHR018C Misfolding | YHR018C_folding -> YHR018C_misfolding | cytoplasm | - | - | -
YHR018C Misfolding | YHR018C_misfolding -> YHR018C_subunit | cytoplasm | - | - | -
r_YHR018C_subunit_degradation | 601 H2O + 601 ATP + YHR018C_subunit -> 601 H+ + 601 phosphate + 32 L-glutamate + 14 L-methionine + 31 L-alanine + 16 L-glutamine + 601 ADP + 34 L-aspartate + 39 L-glycine + 25 L-arginine + 14 L-asparagine + 27 L-serine + 4 L-cysteine + 13 L-histidine + 24 L-isoleucine + 12 L-proline + 32 L-threonine + 5 L-tryptophan + 16 L-tyrosine + 57 L-leucine + 27 L-lysine + 20 L-phenylalanine + 22 L-valine | cytoplasm | - | - | -
YHR019C folding into c | YHR019C_peptide -> YHR019C_folding | cytoplasm | - | - | -
YHR019C Misfolding | YHR019C_folding -> YHR019C_misfolding | cytoplasm | - | - | -
YHR019C Misfolding | YHR019C_misfolding -> YHR019C_subunit | cytoplasm | - | - | -
r_YHR019C_subunit_degradation | 720 H2O + 720 ATP + YHR019C_subunit -> 720 H+ + 720 phosphate + 44 L-glutamate + 12 L-methionine + 41 L-alanine + 24 L-glutamine + 720 ADP + 37 L-aspartate + 37 L-glycine + 27 L-arginine + 12 L-asparagine + 35 L-serine + 9 L-cysteine + 10 L-histidine + 28 L-isoleucine + 22 L-proline + 36 L-threonine + 4 L-tryptophan + 23 L-tyrosine + 54 L-leucine + 43 L-lysine + 22 L-phenylalanine + 35 L-valine | cytoplasm | - | - | -
YHR020W folding into c | YHR020W_peptide -> YHR020W_folding | cytoplasm | - | - | -
YHR020W Misfolding | YHR020W_folding -> YHR020W_misfolding | cytoplasm | - | - | -
YHR020W Misfolding | YHR020W_misfolding -> YHR020W_subunit | cytoplasm | - | - | -
r_YHR020W_subunit_degradation | 894 H2O + 894 ATP + YHR020W_subunit -> 894 H+ + 894 phosphate + 56 L-glutamate + 15 L-methionine + 54 L-alanine + 31 L-glutamine + 894 ADP + 38 L-aspartate + 39 L-glycine + 26 L-arginine + 25 L-asparagine + 47 L-serine + 9 L-cysteine + 13 L-histidine + 38 L-isoleucine + 37 L-proline + 33 L-threonine + 12 L-tryptophan + 21 L-tyrosine + 48 L-leucine + 60 L-lysine + 32 L-phenylalanine + 55 L-valine | cytoplasm | - | - | -
YHR025W folding into c | YHR025W_peptide -> YHR025W_folding | cytoplasm | - | - | -
YHR025W Misfolding | YHR025W_folding -> YHR025W_misfolding | cytoplasm | - | - | -
YHR025W Misfolding | YHR025W_misfolding -> YHR025W_subunit | cytoplasm | - | - | -
r_YHR025W_subunit_degradation | 464 H2O + 464 ATP + YHR025W_subunit -> 464 H+ + 464 phosphate + 20 L-glutamate + 8 L-methionine + 27 L-alanine + 14 L-glutamine + 464 ADP + 17 L-aspartate + 28 L-glycine + 17 L-arginine + 17 L-asparagine + 24 L-serine + 8 L-cysteine + 4 L-histidine + 24 L-isoleucine + 29 L-proline + 22 L-threonine + 2 L-tryptophan + 11 L-tyrosine + 40 L-leucine + 13 L-lysine + 10 L-phenylalanine + 23 L-valine | cytoplasm | - | - | -
YHR026W folding into c | YHR026W_peptide -> YHR026W_folding | cytoplasm | - | - | -
YHR026W Misfolding | YHR026W_folding -> YHR026W_misfolding | cytoplasm | - | - | -
YHR026W Misfolding | YHR026W_misfolding -> YHR026W_subunit | cytoplasm | - | - | -
r_YHR026W_subunit_degradation | 276 H2O + 276 ATP + YHR026W_subunit -> 276 H+ + 276 phosphate + 5 L-glutamate + 7 L-methionine + 21 L-alanine + L-glutamine + 276 ADP + 6 L-aspartate + 24 L-glycine + 3 L-arginine + 7 L-asparagine + 20 L-serine + 3 L-cysteine + 2 L-histidine + 25 L-isoleucine + 2 L-proline + 11 L-threonine + 3 L-tryptophan + 9 L-tyrosine + 25 L-leucine + 10 L-lysine + 13 L-phenylalanine + 17 L-valine | cytoplasm | - | - | -
YHR039C_A_Post_translation_PSTA_sec_RAC_complex | YHR039C_A_peptide -> YHR039C_A_translocate_1 | cytoplasm | - | - | -
YHR039C_A_Post_translation_PSTA_sec_Ssa1_Ydj1_Snl1_complex | H2O + ATP + YHR039C_A_translocate_1 -> H+ + phosphate + ADP + YHR039C_A_translocate_2 | cytoplasm | - | - | -
YHR039C_A_Post_translation_PSTA_sec_SEC61SEC63C_complex | YHR039C_A_translocate_2 -> YHR039C_A_translocate_3 | cytoplasm | - | - | -
YHR042W signal peptide recognition | YHR042W_peptide -> YHR042W_translocate_1 | cytoplasm | - | - | -
YHR042W signal peptide recognition | YHR042W_translocate_1 -> YHR042W_translocate_2 | cytoplasm | - | - | -
Biding of YHR042W-SRPC-SRC to the translocator SEC61C SRCPC and SRC dissociation | 2 H2O + 2 GTP + YHR042W_translocate_2 -> H+ + 2 phosphate + 2 GDP + YHR042W_translocate_3 | cytoplasm | - | - | -
Biding of YHR042W-SRPC-SRC to the translocator SEC61C alternative SRCPC and SRC dissociation | 2 H2O + 2 GTP + YHR042W_translocate_2 -> H+ + 2 phosphate + 2 GDP + YHR042W_translocate_3 | cytoplasm | - | - | -
YHR044C folding into c | YHR044C_peptide -> YHR044C_folding | cytoplasm | - | - | -
YHR044C Misfolding | YHR044C_folding -> YHR044C_misfolding | cytoplasm | - | - | -
YHR044C Misfolding | YHR044C_misfolding -> YHR044C_subunit | cytoplasm | - | - | -
r_YHR044C_subunit_degradation | 319 H2O + 319 ATP + YHR044C_subunit -> 319 H+ + 319 phosphate + 13 L-glutamate + 3 L-methionine + 19 L-alanine + 7 L-glutamine + 319 ADP + 21 L-aspartate + 17 L-glycine + 8 L-arginine + 9 L-asparagine + 15 L-serine + 3 L-cysteine + 3 L-histidine + 11 L-isoleucine + 10 L-proline + 17 L-threonine + 3 L-tryptophan + 8 L-tyrosine + 26 L-leucine + 20 L-lysine + 11 L-phenylalanine + 23 L-valine | cytoplasm | - | - | -
YHR046C folding into c | YHR046C_peptide -> YHR046C_folding | cytoplasm | - | - | -
YHR046C Misfolding | YHR046C_folding -> YHR046C_misfolding | cytoplasm | - | - | -
YHR046C Misfolding | YHR046C_misfolding -> YHR046C_subunit | cytoplasm | - | - | -
r_YHR046C_subunit_degradation | 383 H2O + 383 ATP + YHR046C_subunit -> 383 H+ + 383 phosphate + 16 L-glutamate + 8 L-methionine + 13 L-alanine + 6 L-glutamine + 383 ADP + 22 L-aspartate + 26 L-glycine + 7 L-arginine + 15 L-asparagine + 23 L-serine + 7 L-cysteine + 4 L-histidine + 20 L-isoleucine + 9 L-proline + 21 L-threonine + 6 L-tryptophan + 15 L-tyrosine + 20 L-leucine + 23 L-lysine + 11 L-phenylalanine + 24 L-valine | cytoplasm | - | - | -
YHR063C folding into c | YHR063C_peptide -> YHR063C_folding | cytoplasm | - | - | -
YHR063C Misfolding | YHR063C_folding -> YHR063C_misfolding | cytoplasm | - | - | -
YHR063C Misfolding | YHR063C_misfolding -> YHR063C_subunit | cytoplasm | - | - | -
r_YHR063C_subunit_degradation | 492 H2O + 492 ATP + YHR063C_subunit -> 492 H+ + 492 phosphate + 27 L-glutamate + 12 L-methionine + 22 L-alanine + 13 L-glutamine + 492 ADP + 17 L-aspartate + 21 L-glycine + 17 L-arginine + 28 L-asparagine + 21 L-serine + 9 L-cysteine + 7 L-histidine + 25 L-isoleucine + 16 L-proline + 23 L-threonine + 3 L-tryptophan + 13 L-tyrosine + 40 L-leucine + 24 L-lysine + 16 L-phenylalanine + 26 L-valine | cytoplasm | - | - | -
YHR068W folding into c | YHR068W_peptide -> YHR068W_folding | cytoplasm | - | - | -
YHR068W Misfolding | YHR068W_folding -> YHR068W_misfolding | cytoplasm | - | - | -
YHR068W Misfolding | YHR068W_misfolding -> YHR068W_subunit | cytoplasm | - | - | -
r_YHR068W_subunit_degradation | 503 H2O + 503 ATP + YHR068W_subunit -> 503 H+ + 503 phosphate + 24 L-glutamate + 16 L-methionine + 31 L-alanine + 10 L-glutamine + 503 ADP + 31 L-aspartate + 29 L-glycine + 13 L-arginine + 15 L-asparagine + 25 L-serine + 7 L-cysteine + 8 L-histidine + 30 L-isoleucine + 15 L-proline + 17 L-threonine + 5 L-tryptophan + 12 L-tyrosine + 29 L-leucine + 33 L-lysine + 13 L-phenylalanine + 25 L-valine | cytoplasm | - | - | -
YHR072W_Post_translation_PSTA_sec_RAC_complex | YHR072W_peptide -> YHR072W_translocate_1 | cytoplasm | - | - | -
YHR072W_Post_translation_PSTA_sec_Ssa1_Ydj1_Snl1_complex | H2O + ATP + YHR072W_translocate_1 -> H+ + phosphate + ADP + YHR072W_translocate_2 | cytoplasm | - | - | -
YHR072W_Post_translation_PSTA_sec_SEC61SEC63C_complex | YHR072W_translocate_2 -> YHR072W_translocate_3 | cytoplasm | - | - | -
YHR079C signal peptide recognition | YHR079C_peptide -> YHR079C_translocate_1 | cytoplasm | - | - | -
YHR079C signal peptide recognition | YHR079C_translocate_1 -> YHR079C_translocate_2 | cytoplasm | - | - | -
Biding of YHR079C-SRPC-SRC to the translocator SEC61C SRCPC and SRC dissociation | 2 H2O + 2 GTP + YHR079C_translocate_2 -> H+ + 2 phosphate + 2 GDP + YHR079C_translocate_3 | cytoplasm | - | - | -
Biding of YHR079C-SRPC-SRC to the translocator SEC61C alternative SRCPC and SRC dissociation | 2 H2O + 2 GTP + YHR079C_translocate_2 -> H+ + 2 phosphate + 2 GDP + YHR079C_translocate_3 | cytoplasm | - | - | -
YHR092C_Post_translation_PSTA_sec_RAC_complex | YHR092C_peptide -> YHR092C_translocate_1 | cytoplasm | - | - | -
YHR092C_Post_translation_PSTA_sec_Ssa1_Ydj1_Snl1_complex | H2O + ATP + YHR092C_translocate_1 -> H+ + phosphate + ADP + YHR092C_translocate_2 | cytoplasm | - | - | -
YHR092C_Post_translation_PSTA_sec_SEC61SEC63C_complex | YHR092C_translocate_2 -> YHR092C_translocate_3 | cytoplasm | - | - | -
YHR094C_Post_translation_PSTA_sec_RAC_complex | YHR094C_peptide -> YHR094C_translocate_1 | cytoplasm | - | - | -
YHR094C_Post_translation_PSTA_sec_Ssa1_Ydj1_Snl1_complex | H2O + ATP + YHR094C_translocate_1 -> H+ + phosphate + ADP + YHR094C_translocate_2 | cytoplasm | - | - | -
YHR094C_Post_translation_PSTA_sec_SEC61SEC63C_complex | YHR094C_translocate_2 -> YHR094C_translocate_3 | cytoplasm | - | - | -
YHR094C_ERNG_NG_OSTC_complex ER N-glycosylation | Glucose(3)Mannose(9)GlucoseNAc(2)-PP-dolichol + YHR094C -> dolichyl phosphate + YHR094C_G3M9 | endoplasmic reticulum | - | - | -
YHR094C_ERNG_FLI_NG_Cwh41p_complex ER Glycan trimming I | H2O + YHR094C_G3M9 -> D-glucose + YHR094C_G2M9 | endoplasmic reticulum | - | - | -
YHR094C_ERNG_FLII_NG_Rot2p_complex ER Glycan trimming II | H2O + YHR094C_G2M9 -> D-glucose + YHR094C_G1M9 | endoplasmic reticulum | - | - | -
YHR094C_ERNG_FLIII_NG_Rot2p_complex ER Glycan trimming III | H2O + YHR094C_G1M9 -> D-glucose + YHR094C_M9 | endoplasmic reticulum | - | - | -
YHR094C_ERNG_FLIV_NG_Mns1p_complex ER demanosylation I | H2O + YHR094C_M9 -> D-mannose + YHR094C_M8 | endoplasmic reticulum | - | - | -
YHR094C_M8_COPII_TransM_ERGL1B_sec_Sec12p_Sar1p_Sec23p_Sec24p_Bet1p_Bos1p_complex Pre budding complex forming for soluble proteins | H2O + GTP + YHR094C_M8 -> H+ + phosphate + GDP + YHR094C_M8_COP_coated | endoplasmic reticulum | - | - | -
YHR094C M9 ERAD misfold sec Kar2p complex | 14 H2O + 14 ATP + YHR094C_M9 -> 14 H+ + 14 phosphate + 14 ADP + YHR094C_M9_misf | endoplasmic reticulum | - | - | -
YHR094C M9 ERAD2B | YHR094C_M9_misf -> YHR094C_M9_misf_G1 | endoplasmic reticulum | - | - | -
YHR094C_M9_ER demanosylation_s_ERAD3A_sec_Mns1p_complex | H2O + YHR094C_M9_misf_G1 -> D-mannose + YHR094C_M9_misf_G2 | endoplasmic reticulum | - | - | -
YHR094C_M9_ERNG_FL_NG_Htm1p_Pdi1P complex ER demanosylation | H2O + YHR094C_M9_misf_G2 -> D-mannose + YHR094C_M9_misf_G3 | endoplasmic reticulum | - | - | -
YHR094C M9 GPImisfoldII | YHR094C_M9_misf_G3 -> YHR094C_M9_misf_G4 | endoplasmic reticulum | - | - | -
YHR094C_M9_Survaliancecplx formation of misfoled protein_Yos9p_Hrd3p_Hrd1p_Usa1p_Der1p | YHR094C_M9_misf_G4 -> YHR094C_M9_misf_G5 | endoplasmic reticulum | - | - | -
YHR094C M9 cycle accumulation | YHR094C_M9_misf -> YHR094C_M9_misf2 | endoplasmic reticulum | - | - | -
YHR094C M9 cycle accumulation sec acc kar2p complex | 140 H2O + 140 ATP + YHR094C_M9_misf2 -> 140 H+ + 140 phosphate + 140 ADP + YHR094C_M9_misfolding_acc | endoplasmic reticulum | - | - | -
YHR096C_Post_translation_PSTA_sec_RAC_complex | YHR096C_peptide -> YHR096C_translocate_1 | cytoplasm | - | - | -
YHR096C_Post_translation_PSTA_sec_Ssa1_Ydj1_Snl1_complex | H2O + ATP + YHR096C_translocate_1 -> H+ + phosphate + ADP + YHR096C_translocate_2 | cytoplasm | - | - | -
YHR096C_Post_translation_PSTA_sec_SEC61SEC63C_complex | YHR096C_translocate_2 -> YHR096C_translocate_3 | cytoplasm | - | - | -
YHR096C_ERNG_NG_OSTC_complex ER N-glycosylation | 2 Glucose(3)Mannose(9)GlucoseNAc(2)-PP-dolichol + YHR096C -> 2 dolichyl phosphate + YHR096C_G3M9 | endoplasmic reticulum | - | - | -
YHR096C_ERNG_FLI_NG_Cwh41p_complex ER Glycan trimming I | 2 H2O + YHR096C_G3M9 -> 2 D-glucose + YHR096C_G2M9 | endoplasmic reticulum | - | - | -
YHR096C_ERNG_FLII_NG_Rot2p_complex ER Glycan trimming II | 2 H2O + YHR096C_G2M9 -> 2 D-glucose + YHR096C_G1M9 | endoplasmic reticulum | - | - | -
YHR096C_ERNG_FLIII_NG_Rot2p_complex ER Glycan trimming III | 2 H2O + YHR096C_G1M9 -> 2 D-glucose + YHR096C_M9 | endoplasmic reticulum | - | - | -
YHR096C_ERNG_FLIV_NG_Mns1p_complex ER demanosylation I | 2 H2O + YHR096C_M9 -> 2 D-mannose + YHR096C_M8 | endoplasmic reticulum | - | - | -
YHR096C_M8_COPII_TransM_ERGL1B_sec_Sec12p_Sar1p_Sec23p_Sec24p_Bet1p_Bos1p_complex Pre budding complex forming for soluble proteins | H2O + GTP + YHR096C_M8 -> H+ + phosphate + GDP + YHR096C_M8_COP_coated | endoplasmic reticulum | - | - | -
YHR096C M9 ERAD misfold sec Kar2p complex | 15 H2O + 15 ATP + YHR096C_M9 -> 15 H+ + 15 phosphate + 15 ADP + YHR096C_M9_misf | endoplasmic reticulum | - | - | -
YHR096C M9 ERAD2B | YHR096C_M9_misf -> YHR096C_M9_misf_G1 | endoplasmic reticulum | - | - | -
YHR096C_M9_ER demanosylation_s_ERAD3A_sec_Mns1p_complex | 2 H2O + YHR096C_M9_misf_G1 -> 2 D-mannose + YHR096C_M9_misf_G2 | endoplasmic reticulum | - | - | -
YHR096C_M9_ERNG_FL_NG_Htm1p_Pdi1P complex ER demanosylation | 2 H2O + YHR096C_M9_misf_G2 -> 2 D-mannose + YHR096C_M9_misf_G3 | endoplasmic reticulum | - | - | -
YHR096C M9 GPImisfoldII | YHR096C_M9_misf_G3 -> YHR096C_M9_misf_G4 | endoplasmic reticulum | - | - | -
YHR096C_M9_Survaliancecplx formation of misfoled protein_Yos9p_Hrd3p_Hrd1p_Usa1p_Der1p | YHR096C_M9_misf_G4 -> YHR096C_M9_misf_G5 | endoplasmic reticulum | - | - | -
YHR096C M9 cycle accumulation | YHR096C_M9_misf -> YHR096C_M9_misf2 | endoplasmic reticulum | - | - | -
YHR096C M9 cycle accumulation sec acc kar2p complex | 150 H2O + 150 ATP + YHR096C_M9_misf2 -> 150 H+ + 150 phosphate + 150 ADP + YHR096C_M9_misfolding_acc | endoplasmic reticulum | - | - | -
YHR104W folding into c | YHR104W_peptide -> YHR104W_folding | cytoplasm | - | - | -
YHR104W Misfolding | YHR104W_folding -> YHR104W_misfolding | cytoplasm | - | - | -
YHR104W Misfolding | YHR104W_misfolding -> YHR104W_subunit | cytoplasm | - | - | -
r_YHR104W_subunit_degradation | 425 H2O + 425 ATP + YHR104W_subunit -> 425 H+ + 425 phosphate + 22 L-glutamate + 5 L-methionine + 17 L-alanine + 12 L-glutamine + 425 ADP + 19 L-aspartate + 22 L-glycine + 10 L-arginine + 13 L-asparagine + 18 L-serine + 6 L-cysteine + 11 L-histidine + 24 L-isoleucine + 15 L-proline + 16 L-threonine + 5 L-tryptophan + 12 L-tyrosine + 36 L-leucine + 29 L-lysine + 16 L-phenylalanine + 20 L-valine | cytoplasm | - | - | -
YHR106W_Post_translation_PSTA_sec_RAC_complex | YHR106W_peptide -> YHR106W_translocate_1 | cytoplasm | - | - | -
YHR106W_Post_translation_PSTA_sec_Ssa1_Ydj1_Snl1_complex | H2O + ATP + YHR106W_translocate_1 -> H+ + phosphate + ADP + YHR106W_translocate_2 | cytoplasm | - | - | -
YHR106W_Post_translation_PSTA_sec_SEC61SEC63C_complex | YHR106W_translocate_2 -> YHR106W_translocate_3 | cytoplasm | - | - | -
YHR109W folding into c | YHR109W_peptide -> YHR109W_folding | cytoplasm | - | - | -
YHR109W Misfolding | YHR109W_folding -> YHR109W_misfolding | cytoplasm | - | - | -
YHR109W Misfolding | YHR109W_misfolding -> YHR109W_subunit | cytoplasm | - | - | -
r_YHR109W_subunit_degradation | 760 H2O + 760 ATP + YHR109W_subunit -> 760 H+ + 760 phosphate + 48 L-glutamate + 12 L-methionine + 25 L-alanine + 18 L-glutamine + 760 ADP + 44 L-aspartate + 12 L-glycine + 28 L-arginine + 30 L-asparagine + 48 L-serine + 8 L-cysteine + 13 L-histidine + 46 L-isoleucine + 29 L-proline + 38 L-threonine + 5 L-tryptophan + 23 L-tyrosine + 59 L-leucine + 33 L-lysine + 44 L-phenylalanine + 23 L-valine | cytoplasm | - | - | -
YHR116W folding into c | YHR116W_peptide -> YHR116W_folding | cytoplasm | - | - | -
YHR116W Misfolding | YHR116W_folding -> YHR116W_misfolding | cytoplasm | - | - | -
YHR116W Misfolding | YHR116W_misfolding -> YHR116W_subunit | cytoplasm | - | - | -
r_YHR116W_subunit_degradation | 196 H2O + 196 ATP + YHR116W_subunit -> 196 H+ + 196 phosphate + 8 L-glutamate + 4 L-methionine + 6 L-alanine + 9 L-glutamine + 196 ADP + 12 L-aspartate + 3 L-glycine + 10 L-arginine + 12 L-asparagine + 23 L-serine + 4 L-cysteine + L-isoleucine + 12 L-proline + 13 L-threonine + 2 L-tryptophan + 9 L-tyrosine + 5 L-leucine + 11 L-lysine + 4 L-phenylalanine + 4 L-valine | cytoplasm | - | - | -
YHR123W_Post_translation_PSTA_sec_RAC_complex | YHR123W_peptide -> YHR123W_translocate_1 | cytoplasm | - | - | -
YHR123W_Post_translation_PSTA_sec_Ssa1_Ydj1_Snl1_complex | H2O + ATP + YHR123W_translocate_1 -> H+ + phosphate + ADP + YHR123W_translocate_2 | cytoplasm | - | - | -
YHR123W_Post_translation_PSTA_sec_SEC61SEC63C_complex | YHR123W_translocate_2 -> YHR123W_translocate_3 | cytoplasm | - | - | -
YHR128W folding into c | YHR128W_peptide -> YHR128W_folding | cytoplasm | - | - | -
YHR128W Misfolding | YHR128W_folding -> YHR128W_misfolding | cytoplasm | - | - | -
YHR128W Misfolding | YHR128W_misfolding -> YHR128W_subunit | cytoplasm | - | - | -
r_YHR128W_subunit_degradation | 280 H2O + 280 ATP + YHR128W_subunit -> 280 H+ + 280 phosphate + 19 L-glutamate + 6 L-methionine + 8 L-alanine + 6 L-glutamine + 280 ADP + 11 L-aspartate + 17 L-glycine + 15 L-arginine + 9 L-asparagine + 10 L-serine + 5 L-cysteine + 2 L-histidine + 18 L-isoleucine + 10 L-proline + 10 L-threonine + 10 L-tyrosine + 24 L-leucine + 12 L-lysine + 10 L-phenylalanine + 15 L-valine | cytoplasm | - | - | -
YHR137W folding into c | YHR137W_peptide -> YHR137W_folding | cytoplasm | - | - | -
YHR137W Misfolding | YHR137W_folding -> YHR137W_misfolding | cytoplasm | - | - | -
YHR137W Misfolding | YHR137W_misfolding -> YHR137W_subunit | cytoplasm | - | - | -
r_YHR137W_subunit_degradation | 666 H2O + 666 ATP + YHR137W_subunit -> 666 H+ + 666 phosphate + 29 L-glutamate + 18 L-methionine + 30 L-alanine + 18 L-glutamine + 666 ADP + 36 L-aspartate + 23 L-glycine + 22 L-arginine + 27 L-asparagine + 46 L-serine + 2 L-cysteine + 6 L-histidine + 34 L-isoleucine + 29 L-proline + 31 L-threonine + 8 L-tryptophan + 20 L-tyrosine + 47 L-leucine + 33 L-lysine + 32 L-phenylalanine + 23 L-valine | cytoplasm | - | - | -
YHR144C folding into c | YHR144C_peptide -> YHR144C_folding | cytoplasm | - | - | -
YHR144C Misfolding | YHR144C_folding -> YHR144C_misfolding | cytoplasm | - | - | -
YHR144C Misfolding | YHR144C_misfolding -> YHR144C_subunit | cytoplasm | - | - | -
r_YHR144C_subunit_degradation | 405 H2O + 405 ATP + YHR144C_subunit -> 405 H+ + 405 phosphate + 22 L-glutamate + 9 L-methionine + 15 L-alanine + 12 L-glutamine + 405 ADP + 16 L-aspartate + 15 L-glycine + 23 L-arginine + 17 L-asparagine + 19 L-serine + 14 L-cysteine + 9 L-histidine + 20 L-isoleucine + 10 L-proline + 20 L-threonine + L-tryptophan + 8 L-tyrosine + 32 L-leucine + 18 L-lysine + 13 L-phenylalanine + 20 L-valine | cytoplasm | - | - | -
YHR163W folding into c | YHR163W_peptide -> YHR163W_folding | cytoplasm | - | - | -
YHR163W Misfolding | YHR163W_folding -> YHR163W_misfolding | cytoplasm | - | - | -
YHR163W Misfolding | YHR163W_misfolding -> YHR163W_subunit | cytoplasm | - | - | -
r_YHR163W_subunit_degradation | 323 H2O + 323 ATP + YHR163W_subunit -> 323 H+ + 323 phosphate + 17 L-glutamate + 4 L-methionine + 16 L-alanine + 10 L-glutamine + 323 ADP + 17 L-aspartate + 13 L-glycine + 8 L-arginine + 9 L-asparagine + 24 L-serine + 4 L-cysteine + 5 L-histidine + 10 L-isoleucine + 12 L-proline + 14 L-threonine + 4 L-tryptophan + 6 L-tyrosine + 25 L-leucine + 19 L-lysine + 13 L-phenylalanine + 20 L-valine | cytoplasm | - | - | -
YHR174W folding into c | YHR174W_peptide -> YHR174W_folding | cytoplasm | - | - | -
YHR174W Misfolding | YHR174W_folding -> YHR174W_misfolding | cytoplasm | - | - | -
YHR174W Misfolding | YHR174W_misfolding -> YHR174W_subunit | cytoplasm | - | - | -
r_YHR174W_subunit_degradation | 568 H2O + 568 ATP + YHR174W_subunit -> 568 H+ + 568 phosphate + 28 L-glutamate + 11 L-methionine + 58 L-alanine + 9 L-glutamine + 568 ADP + 30 L-aspartate + 35 L-glycine + 14 L-arginine + 21 L-asparagine + 30 L-serine + L-cysteine + 10 L-histidine + 20 L-isoleucine + 13 L-proline + 20 L-threonine + 5 L-tryptophan + 10 L-tyrosine + 38 L-leucine + 35 L-lysine + 15 L-phenylalanine + 35 L-valine | cytoplasm | - | - | -
YHR183W folding into c | YHR183W_peptide -> YHR183W_folding | cytoplasm | - | - | -
YHR183W Misfolding | YHR183W_folding -> YHR183W_misfolding | cytoplasm | - | - | -
YHR183W Misfolding | YHR183W_misfolding -> YHR183W_subunit | cytoplasm | - | - | -
r_YHR183W_subunit_degradation | 635 H2O + 635 ATP + YHR183W_subunit -> 635 H+ + 635 phosphate + 27 L-glutamate + 12 L-methionine + 47 L-alanine + 14 L-glutamine + 635 ADP + 31 L-aspartate + 47 L-glycine + 21 L-arginine + 21 L-asparagine + 30 L-serine + 7 L-cysteine + 9 L-histidine + 36 L-isoleucine + 21 L-proline + 19 L-threonine + 8 L-tryptophan + 15 L-tyrosine + 42 L-leucine + 33 L-lysine + 22 L-phenylalanine + 28 L-valine | cytoplasm | - | - | -
YHR190W_Post_translation_PSTA_sec_RAC_complex | YHR190W_peptide -> YHR190W_translocate_1 | cytoplasm | - | - | -
YHR190W_Post_translation_PSTA_sec_Ssa1_Ydj1_Snl1_complex | H2O + ATP + YHR190W_translocate_1 -> H+ + phosphate + ADP + YHR190W_translocate_2 | cytoplasm | - | - | -
YHR190W_Post_translation_PSTA_sec_SEC61SEC63C_complex | YHR190W_translocate_2 -> YHR190W_translocate_3 | cytoplasm | - | - | -
YHR201C folding into c | YHR201C_peptide -> YHR201C_folding | cytoplasm | - | - | -
YHR201C Misfolding | YHR201C_folding -> YHR201C_misfolding | cytoplasm | - | - | -
YHR201C Misfolding | YHR201C_misfolding -> YHR201C_subunit | cytoplasm | - | - | -
r_YHR201C_subunit_degradation | 516 H2O + 516 ATP + YHR201C_subunit -> 516 H+ + 516 phosphate + 34 L-glutamate + 9 L-methionine + 18 L-alanine + 15 L-glutamine + 516 ADP + 26 L-aspartate + 24 L-glycine + 19 L-arginine + 22 L-asparagine + 35 L-serine + 5 L-cysteine + 7 L-histidine + 27 L-isoleucine + 9 L-proline + 9 L-threonine + 3 L-tryptophan + 14 L-tyrosine + 43 L-leucine + 32 L-lysine + 15 L-phenylalanine + 32 L-valine | cytoplasm | - | - | -
YHR215W signal peptide recognition | YHR215W_peptide -> YHR215W_translocate_1 | cytoplasm | - | - | -
YHR215W signal peptide recognition | YHR215W_translocate_1 -> YHR215W_translocate_2 | cytoplasm | - | - | -
Biding of YHR215W-SRPC-SRC to the translocator SEC61C SRCPC and SRC dissociation | 2 H2O + 2 GTP + YHR215W_translocate_2 -> H+ + 2 phosphate + 2 GDP + YHR215W_translocate_3 | cytoplasm | - | - | -
Biding of YHR215W-SRPC-SRC to the translocator SEC61C alternative SRCPC and SRC dissociation | 2 H2O + 2 GTP + YHR215W_translocate_2 -> H+ + 2 phosphate + 2 GDP + YHR215W_translocate_3 | cytoplasm | - | - | -
YHR215W_ERNG_NG_OSTC_complex ER N-glycosylation | 10 Glucose(3)Mannose(9)GlucoseNAc(2)-PP-dolichol + YHR215W -> 10 dolichyl phosphate + YHR215W_G3M9 | endoplasmic reticulum | - | - | -
YHR215W_ERNG_FLI_NG_Cwh41p_complex ER Glycan trimming I | 10 H2O + YHR215W_G3M9 -> 10 D-glucose + YHR215W_G2M9 | endoplasmic reticulum | - | - | -
YHR215W_ERNG_FLII_NG_Rot2p_complex ER Glycan trimming II | 10 H2O + YHR215W_G2M9 -> 10 D-glucose + YHR215W_G1M9 | endoplasmic reticulum | - | - | -
YHR215W_ERNG_FLIII_NG_Rot2p_complex ER Glycan trimming III | 10 H2O + YHR215W_G1M9 -> 10 D-glucose + YHR215W_M9 | endoplasmic reticulum | - | - | -
YHR215W_ERNG_FLIV_NG_Mns1p_complex ER demanosylation I | 10 H2O + YHR215W_M9 -> 10 D-mannose + YHR215W_M8 | endoplasmic reticulum | - | - | -
YHR215W_M8_s_COPII_normal_ERGL1A_sec_Sec12p_Sar1p_Sec23p_Sec24p_Erv29p_Bet1p_Bos1p_complex Pre budding complex forming for soluble proteins | H2O + GTP + YHR215W_M8 -> H+ + phosphate + GDP + YHR215W_M8_COP_coated | endoplasmic reticulum | - | - | -
YHR215W M9 ERAD misfold sec Kar2p complex | 12 H2O + 12 ATP + YHR215W_M9 -> 12 H+ + 12 phosphate + 12 ADP + YHR215W_M9_misf | endoplasmic reticulum | - | - | -
YHR215W M9 ERAD2B | YHR215W_M9_misf -> YHR215W_M9_misf_G1 | endoplasmic reticulum | - | - | -
YHR215W_M9_ER demanosylation_s_ERAD3A_sec_Mns1p_complex | 10 H2O + YHR215W_M9_misf_G1 -> 10 D-mannose + YHR215W_M9_misf_G2 | endoplasmic reticulum | - | - | -
YHR215W_M9_ERNG_FL_NG_Htm1p_Pdi1P complex ER demanosylation | 10 H2O + YHR215W_M9_misf_G2 -> 10 D-mannose + YHR215W_M9_misf_G3 | endoplasmic reticulum | - | - | -
YHR215W M9 GPImisfoldII | YHR215W_M9_misf_G3 -> YHR215W_M9_misf_G4 | endoplasmic reticulum | - | - | -
YHR215W_M9_Survaliancecplx formation of misfoled protein_Yos9p_Hrd3p_Hrd1p_Usa1p_Der1p | YHR215W_M9_misf_G4 -> YHR215W_M9_misf_G5 | endoplasmic reticulum | - | - | -
YHR215W M9 cycle accumulation | YHR215W_M9_misf -> YHR215W_M9_misf2 | endoplasmic reticulum | - | - | -
YHR215W M9 cycle accumulation sec acc kar2p complex | 120 H2O + 120 ATP + YHR215W_M9_misf2 -> 120 H+ + 120 phosphate + 120 ADP + YHR215W_M9_misfolding_acc | endoplasmic reticulum | - | - | -
YHR216W folding into c | YHR216W_peptide -> YHR216W_folding | cytoplasm | - | - | -
YHR216W Misfolding | YHR216W_folding -> YHR216W_misfolding | cytoplasm | - | - | -
YHR216W Misfolding | YHR216W_misfolding -> YHR216W_subunit | cytoplasm | - | - | -
r_YHR216W_subunit_degradation | 679 H2O + 679 ATP + YHR216W_subunit -> 679 H+ + 679 phosphate + 25 L-glutamate + 21 L-methionine + 36 L-alanine + 21 L-glutamine + 679 ADP + 26 L-aspartate + 53 L-glycine + 23 L-arginine + 29 L-asparagine + 39 L-serine + 8 L-cysteine + 7 L-histidine + 29 L-isoleucine + 16 L-proline + 35 L-threonine + L-tryptophan + 13 L-tyrosine + 50 L-leucine + 34 L-lysine + 18 L-phenylalanine + 40 L-valine | cytoplasm | - | - | -
YIL002C folding into c | YIL002C_peptide -> YIL002C_folding | cytoplasm | - | - | -
YIL002C Misfolding | YIL002C_folding -> YIL002C_misfolding | cytoplasm | - | - | -
YIL002C Misfolding | YIL002C_misfolding -> YIL002C_subunit | cytoplasm | - | - | -
r_YIL002C_subunit_degradation | 1229 H2O + 1229 ATP + YIL002C_subunit -> 1229 H+ + 1229 phosphate + 67 L-glutamate + 14 L-methionine + 38 L-alanine + 28 L-glutamine + 1229 ADP + 62 L-aspartate + 51 L-glycine + 44 L-arginine + 39 L-asparagine + 86 L-serine + 10 L-cysteine + 18 L-histidine + 75 L-isoleucine + 38 L-proline + 49 L-threonine + 13 L-tryptophan + 45 L-tyrosine + 84 L-leucine + 78 L-lysine + 48 L-phenylalanine + 60 L-valine | cytoplasm | - | - | -
YIL009W_Post_translation_PSTA_sec_RAC_complex | YIL009W_peptide -> YIL009W_translocate_1 | cytoplasm | - | - | -
YIL009W_Post_translation_PSTA_sec_Ssa1_Ydj1_Snl1_complex | H2O + ATP + YIL009W_translocate_1 -> H+ + phosphate + ADP + YIL009W_translocate_2 | cytoplasm | - | - | -
YIL009W_Post_translation_PSTA_sec_SEC61SEC63C_complex | YIL009W_translocate_2 -> YIL009W_translocate_3 | cytoplasm | - | - | -
YIL010W_Post_translation_PSTA_sec_RAC_complex | YIL010W_peptide -> YIL010W_translocate_1 | cytoplasm | - | - | -
YIL010W_Post_translation_PSTA_sec_Ssa1_Ydj1_Snl1_complex | H2O + ATP + YIL010W_translocate_1 -> H+ + phosphate + ADP + YIL010W_translocate_2 | cytoplasm | - | - | -
YIL010W_Post_translation_PSTA_sec_SEC61SEC63C_complex | YIL010W_translocate_2 -> YIL010W_translocate_3 | cytoplasm | - | - | -
YIL013C_Post_translation_PSTA_sec_RAC_complex | YIL013C_peptide -> YIL013C_translocate_1 | cytoplasm | - | - | -
YIL013C_Post_translation_PSTA_sec_Ssa1_Ydj1_Snl1_complex | H2O + ATP + YIL013C_translocate_1 -> H+ + phosphate + ADP + YIL013C_translocate_2 | cytoplasm | - | - | -
YIL013C_Post_translation_PSTA_sec_SEC61SEC63C_complex | YIL013C_translocate_2 -> YIL013C_translocate_3 | cytoplasm | - | - | -
YIL013C_ERNG_NG_OSTC_complex ER N-glycosylation | 4 Glucose(3)Mannose(9)GlucoseNAc(2)-PP-dolichol + YIL013C -> 4 dolichyl phosphate + YIL013C_G3M9 | endoplasmic reticulum | - | - | -
YIL013C_ERNG_FLI_NG_Cwh41p_complex ER Glycan trimming I | 4 H2O + YIL013C_G3M9 -> 4 D-glucose + YIL013C_G2M9 | endoplasmic reticulum | - | - | -
YIL013C_ERNG_FLII_NG_Rot2p_complex ER Glycan trimming II | 4 H2O + YIL013C_G2M9 -> 4 D-glucose + YIL013C_G1M9 | endoplasmic reticulum | - | - | -
YIL013C_ERNG_FLIII_NG_Rot2p_complex ER Glycan trimming III | 4 H2O + YIL013C_G1M9 -> 4 D-glucose + YIL013C_M9 | endoplasmic reticulum | - | - | -
YIL013C_ERNG_FLIV_NG_Mns1p_complex ER demanosylation I | 4 H2O + YIL013C_M9 -> 4 D-mannose + YIL013C_M8 | endoplasmic reticulum | - | - | -
YIL013C_M8_COPII_TransM_ERGL1B_sec_Sec12p_Sar1p_Sec23p_Sec24p_Bet1p_Bos1p_complex Pre budding complex forming for soluble proteins | H2O + GTP + YIL013C_M8 -> H+ + phosphate + GDP + YIL013C_M8_COP_coated | endoplasmic reticulum | - | - | -
YIL013C M9 ERAD misfold sec Kar2p complex | 35 H2O + 35 ATP + YIL013C_M9 -> 35 H+ + 35 phosphate + 35 ADP + YIL013C_M9_misf | endoplasmic reticulum | - | - | -
YIL013C M9 ERAD2B | YIL013C_M9_misf -> YIL013C_M9_misf_G1 | endoplasmic reticulum | - | - | -
YIL013C_M9_ER demanosylation_s_ERAD3A_sec_Mns1p_complex | 4 H2O + YIL013C_M9_misf_G1 -> 4 D-mannose + YIL013C_M9_misf_G2 | endoplasmic reticulum | - | - | -
YIL013C_M9_ERNG_FL_NG_Htm1p_Pdi1P complex ER demanosylation | 4 H2O + YIL013C_M9_misf_G2 -> 4 D-mannose + YIL013C_M9_misf_G3 | endoplasmic reticulum | - | - | -
YIL013C M9 GPImisfoldII | YIL013C_M9_misf_G3 -> YIL013C_M9_misf_G4 | endoplasmic reticulum | - | - | -
YIL013C_M9_Survaliancecplx formation of misfoled protein_Yos9p_Hrd3p_Hrd1p_Usa1p_Der1p | YIL013C_M9_misf_G4 -> YIL013C_M9_misf_G5 | endoplasmic reticulum | - | - | -
YIL013C M9 cycle accumulation | YIL013C_M9_misf -> YIL013C_M9_misf2 | endoplasmic reticulum | - | - | -
YIL013C M9 cycle accumulation sec acc kar2p complex | 350 H2O + 350 ATP + YIL013C_M9_misf2 -> 350 H+ + 350 phosphate + 350 ADP + YIL013C_M9_misfolding_acc | endoplasmic reticulum | - | - | -
YIL020C folding into c | YIL020C_peptide -> YIL020C_folding | cytoplasm | - | - | -
YIL020C Misfolding | YIL020C_folding -> YIL020C_misfolding | cytoplasm | - | - | -
YIL020C Misfolding | YIL020C_misfolding -> YIL020C_subunit | cytoplasm | - | - | -
r_YIL020C_subunit_degradation | 339 H2O + 339 ATP + YIL020C_subunit -> 339 H+ + 339 phosphate + 17 L-glutamate + 3 L-methionine + 11 L-alanine + 10 L-glutamine + 339 ADP + 23 L-aspartate + 22 L-glycine + 10 L-arginine + 11 L-asparagine + 13 L-serine + 8 L-cysteine + 6 L-histidine + 12 L-isoleucine + 4 L-proline + 15 L-threonine + 7 L-tryptophan + 6 L-tyrosine + 30 L-leucine + 24 L-lysine + 11 L-phenylalanine + 19 L-valine | cytoplasm | - | - | -
YIL023C signal peptide recognition | YIL023C_peptide -> YIL023C_translocate_1 | cytoplasm | - | - | -
YIL023C signal peptide recognition | YIL023C_translocate_1 -> YIL023C_translocate_2 | cytoplasm | - | - | -
Biding of YIL023C-SRPC-SRC to the translocator SEC61C SRCPC and SRC dissociation | 2 H2O + 2 GTP + YIL023C_translocate_2 -> H+ + 2 phosphate + 2 GDP + YIL023C_translocate_3 | cytoplasm | - | - | -
Biding of YIL023C-SRPC-SRC to the translocator SEC61C alternative SRCPC and SRC dissociation | 2 H2O + 2 GTP + YIL023C_translocate_2 -> H+ + 2 phosphate + 2 GDP + YIL023C_translocate_3 | cytoplasm | - | - | -
YIL023C_ERNG_NG_OSTC_complex ER N-glycosylation | 3 Glucose(3)Mannose(9)GlucoseNAc(2)-PP-dolichol + YIL023C -> 3 dolichyl phosphate + YIL023C_G3M9 | endoplasmic reticulum | - | - | -
YIL023C_ERNG_FLI_NG_Cwh41p_complex ER Glycan trimming I | 3 H2O + YIL023C_G3M9 -> 3 D-glucose + YIL023C_G2M9 | endoplasmic reticulum | - | - | -
YIL023C_ERNG_FLII_NG_Rot2p_complex ER Glycan trimming II | 3 H2O + YIL023C_G2M9 -> 3 D-glucose + YIL023C_G1M9 | endoplasmic reticulum | - | - | -
YIL023C_ERNG_FLIII_NG_Rot2p_complex ER Glycan trimming III | 3 H2O + YIL023C_G1M9 -> 3 D-glucose + YIL023C_M9 | endoplasmic reticulum | - | - | -
YIL023C_ERNG_FLIV_NG_Mns1p_complex ER demanosylation I | 3 H2O + YIL023C_M9 -> 3 D-mannose + YIL023C_M8 | endoplasmic reticulum | - | - | -
YIL023C_M8_COPII_TransM_ERGL1B_sec_Sec12p_Sar1p_Sec23p_Sec24p_Bet1p_Bos1p_complex Pre budding complex forming for soluble proteins | H2O + GTP + YIL023C_M8 -> H+ + phosphate + GDP + YIL023C_M8_COP_coated | endoplasmic reticulum | - | - | -
YIL023C M9 ERAD misfold sec Kar2p complex | 9 H2O + 9 ATP + YIL023C_M9 -> 9 H+ + 9 phosphate + 9 ADP + YIL023C_M9_misf | endoplasmic reticulum | - | - | -
YIL023C M9 ERAD2B | YIL023C_M9_misf -> YIL023C_M9_misf_G1 | endoplasmic reticulum | - | - | -
YIL023C_M9_ER demanosylation_s_ERAD3A_sec_Mns1p_complex | 3 H2O + YIL023C_M9_misf_G1 -> 3 D-mannose + YIL023C_M9_misf_G2 | endoplasmic reticulum | - | - | -
YIL023C_M9_ERNG_FL_NG_Htm1p_Pdi1P complex ER demanosylation | 3 H2O + YIL023C_M9_misf_G2 -> 3 D-mannose + YIL023C_M9_misf_G3 | endoplasmic reticulum | - | - | -
YIL023C M9 GPImisfoldII | YIL023C_M9_misf_G3 -> YIL023C_M9_misf_G4 | endoplasmic reticulum | - | - | -
YIL023C M9 sec Cue1p Ubc6p Ubc7p Hrd1p Hrd3p Der1p complex | YIL023C_M9_misf_G4 -> YIL023C_M9_misf_G5 | endoplasmic reticulum | - | - | -
YIL023C M9 ERADM2 sec Cue1p Ubc6p Ubc7p Doa10p complex | YIL023C_M9_misf_G4 -> YIL023C_M9_misf_G5 | endoplasmic reticulum | - | - | -
YIL023C M9 cycle accumulation | YIL023C_M9_misf -> YIL023C_M9_misf2 | endoplasmic reticulum | - | - | -
YIL023C M9 cycle accumulation sec acc kar2p complex | 90 H2O + 90 ATP + YIL023C_M9_misf2 -> 90 H+ + 90 phosphate + 90 ADP + YIL023C_M9_misfolding_acc | endoplasmic reticulum | - | - | -
YIL043C signal peptide recognition | YIL043C_peptide -> YIL043C_translocate_1 | cytoplasm | - | - | -
YIL043C signal peptide recognition | YIL043C_translocate_1 -> YIL043C_translocate_2 | cytoplasm | - | - | -
Biding of YIL043C-SRPC-SRC to the translocator SEC61C SRCPC and SRC dissociation | 2 H2O + 2 GTP + YIL043C_translocate_2 -> H+ + 2 phosphate + 2 GDP + YIL043C_translocate_3 | cytoplasm | - | - | -
Biding of YIL043C-SRPC-SRC to the translocator SEC61C alternative SRCPC and SRC dissociation | 2 H2O + 2 GTP + YIL043C_translocate_2 -> H+ + 2 phosphate + 2 GDP + YIL043C_translocate_3 | cytoplasm | - | - | -
YIL048W_Post_translation_PSTA_sec_RAC_complex | YIL048W_peptide -> YIL048W_translocate_1 | cytoplasm | - | - | -
YIL048W_Post_translation_PSTA_sec_Ssa1_Ydj1_Snl1_complex | H2O + ATP + YIL048W_translocate_1 -> H+ + phosphate + ADP + YIL048W_translocate_2 | cytoplasm | - | - | -
YIL048W_Post_translation_PSTA_sec_SEC61SEC63C_complex | YIL048W_translocate_2 -> YIL048W_translocate_3 | cytoplasm | - | - | -
YIL053W folding into c | YIL053W_peptide -> YIL053W_folding | cytoplasm | - | - | -
YIL053W Misfolding | YIL053W_folding -> YIL053W_misfolding | cytoplasm | - | - | -
YIL053W Misfolding | YIL053W_misfolding -> YIL053W_subunit | cytoplasm | - | - | -
r_YIL053W_subunit_degradation | 325 H2O + 325 ATP + YIL053W_subunit -> 325 H+ + 325 phosphate + 19 L-glutamate + 3 L-methionine + 26 L-alanine + 3 L-glutamine + 325 ADP + 21 L-aspartate + 17 L-glycine + 6 L-arginine + 9 L-asparagine + 8 L-serine + 3 L-cysteine + 6 L-histidine + 21 L-isoleucine + 15 L-proline + 10 L-threonine + 5 L-tryptophan + 9 L-tyrosine + 17 L-leucine + 26 L-lysine + 13 L-phenylalanine + 14 L-valine | cytoplasm | - | - | -
YIL066C_Post_translation_PSTA_sec_RAC_complex | YIL066C_peptide -> YIL066C_translocate_1 | cytoplasm | - | - | -
YIL066C_Post_translation_PSTA_sec_Ssa1_Ydj1_Snl1_complex | H2O + ATP + YIL066C_translocate_1 -> H+ + phosphate + ADP + YIL066C_translocate_2 | cytoplasm | - | - | -
YIL066C_Post_translation_PSTA_sec_SEC61SEC63C_complex | YIL066C_translocate_2 -> YIL066C_translocate_3 | cytoplasm | - | - | -
YIL074C folding into c | YIL074C_peptide -> YIL074C_folding | cytoplasm | - | - | -
YIL074C Misfolding | YIL074C_folding -> YIL074C_misfolding | cytoplasm | - | - | -
YIL074C Misfolding | YIL074C_misfolding -> YIL074C_subunit | cytoplasm | - | - | -
r_YIL074C_subunit_degradation | 609 H2O + 609 ATP + YIL074C_subunit -> 609 H+ + 609 phosphate + 28 L-glutamate + 10 L-methionine + 38 L-alanine + 18 L-glutamine + 609 ADP + 22 L-aspartate + 30 L-glycine + 16 L-arginine + 27 L-asparagine + 47 L-serine + 4 L-cysteine + 12 L-histidine + 39 L-isoleucine + 17 L-proline + 26 L-threonine + 3 L-tryptophan + 14 L-tyrosine + 43 L-leucine + 27 L-lysine + 14 L-phenylalanine + 35 L-valine | cytoplasm | - | - | -
YIL078W folding into c | YIL078W_peptide -> YIL078W_folding | cytoplasm | - | - | -
YIL078W Misfolding | YIL078W_folding -> YIL078W_misfolding | cytoplasm | - | - | -
YIL078W Misfolding | YIL078W_misfolding -> YIL078W_subunit | cytoplasm | - | - | -
r_YIL078W_subunit_degradation | 954 H2O + 954 ATP + YIL078W_subunit -> 954 H+ + 954 phosphate + 64 L-glutamate + 23 L-methionine + 39 L-alanine + 27 L-glutamine + 954 ADP + 44 L-aspartate + 47 L-glycine + 39 L-arginine + 32 L-asparagine + 47 L-serine + 12 L-cysteine + 19 L-histidine + 35 L-isoleucine + 28 L-proline + 30 L-threonine + 13 L-tryptophan + 24 L-tyrosine + 62 L-leucine + 65 L-lysine + 39 L-phenylalanine + 46 L-valine | cytoplasm | - | - | -
YIL083C folding into c | YIL083C_peptide -> YIL083C_folding | cytoplasm | - | - | -
YIL083C Misfolding | YIL083C_folding -> YIL083C_misfolding | cytoplasm | - | - | -
YIL083C Misfolding | YIL083C_misfolding -> YIL083C_subunit | cytoplasm | - | - | -
r_YIL083C_subunit_degradation | 474 H2O + 474 ATP + YIL083C_subunit -> 474 H+ + 474 phosphate + 26 L-glutamate + 7 L-methionine + 20 L-alanine + 12 L-glutamine + 474 ADP + 18 L-aspartate + 14 L-glycine + 16 L-arginine + 22 L-asparagine + 25 L-serine + 2 L-cysteine + 10 L-histidine + 24 L-isoleucine + 18 L-proline + 26 L-threonine + 4 L-tryptophan + 14 L-tyrosine + 39 L-leucine + 30 L-lysine + 18 L-phenylalanine + 21 L-valine | cytoplasm | - | - | -